Pathway: Microbial metabolism in diverse environments - Cutibacterium acnes KPA171202
KEGG pathway pac01120
Organism: Cutibacterium acnes KPA171202 (Prokaryotes > Bacteria > Actinomycetota > Cutibacterium)
The steps and any description are KEGG's general ones. This genome's genes are matched to them by orthology.
Class: Pathway map

Pentose phosphate pathway (Pentose phosphate cycle) (module M00004, complete in this genome)
(1) beta-D-Glucose 6-phosphate <=> D-Glucono-1,5-lactone 6-phosphate. beta-D-Glucose 6-phosphate + NADP+ <=> D-Glucono-1,5-lactone 6-phosphate + NADPH + H+ (R02736, EC 1.1.1.363, 1.1.1.49). Catalysed by glucose-6-phosphate 1-dehydrogenase: PPA1563. Alternatively: beta-D-Glucose 6-phosphate + NAD+ <=> D-Glucono-1,5-lactone 6-phosphate + NADH + H+ (R10907, EC 1.1.1.363). Catalysed by glucose-6-phosphate 1-dehydrogenase: PPA1563.
(2) D-Glucono-1,5-lactone 6-phosphate <=> 6-Phospho-D-gluconate. D-Glucono-1,5-lactone 6-phosphate + H2O <=> 6-Phospho-D-gluconate (R02035, EC 3.1.1.31). Catalysed by 6-phosphogluconolactonase: PPA1565; 6-phosphogluconolactonase: PPA1524.
(3) 6-Phospho-D-gluconate <=> D-Ribulose 5-phosphate. 6-Phospho-D-gluconate + NADP+ <=> D-Ribulose 5-phosphate + CO2 + NADPH + H+ (R01528, EC 1.1.1.44). Catalysed by 6-phosphogluconate dehydrogenase: PPA1629. Alternatively: 6-Phospho-D-gluconate + NAD+ <=> D-Ribulose 5-phosphate + CO2 + NADH + H+ (R10221, EC 1.1.1.343). Catalysed by 6-phosphogluconate dehydrogenase: PPA1629.
(4) D-Ribulose 5-phosphate <=> D-Xylulose 5-phosphate (R01529, EC 5.1.3.1). Catalysed by ribulose-phosphate 3-epimerase: PPA1199.
(5) From the product of step 3: D-Ribulose 5-phosphate <=> D-Ribose 5-phosphate. D-Ribose 5-phosphate <=> D-Ribulose 5-phosphate (R01056, EC 5.3.1.6). Catalysed by ribose 5-phosphate isomerase B: PPA1624, PPA2324.
(6) D-Ribose 5-phosphate + D-Xylulose 5-phosphate <=> Sedoheptulose 7-phosphate + D-Glyceraldehyde 3-phosphate. Sedoheptulose 7-phosphate + D-Glyceraldehyde 3-phosphate <=> D-Ribose 5-phosphate + D-Xylulose 5-phosphate (R01641, EC 2.2.1.1). Catalysed by transketolase: PPA2318.
(7) Sedoheptulose 7-phosphate + D-Glyceraldehyde 3-phosphate <=> D-Erythrose 4-phosphate + D-Fructose 6-phosphate (R08575, EC 2.2.1.2). Catalysed by transaldolase: PPA0454.
(8) D-Erythrose 4-phosphate + D-Xylulose 5-phosphate <=> D-Fructose 6-phosphate + D-Glyceraldehyde 3-phosphate. D-Fructose 6-phosphate + D-Glyceraldehyde 3-phosphate <=> D-Erythrose 4-phosphate + D-Xylulose 5-phosphate (R01067, EC 2.2.1.1). Catalysed by transketolase: PPA2318.
(9) D-Fructose 6-phosphate <=> alpha-D-Glucose 6-phosphate. alpha-D-Glucose 6-phosphate <=> D-Fructose 6-phosphate (R13199, EC 5.3.1.9). Catalysed by glucose-6-phosphate isomerase: PPA2131.
(10) alpha-D-Glucose 6-phosphate <=> beta-D-Glucose 6-phosphate (R02739, EC 5.1.3.15, 5.3.1.9). Catalysed by glucose-6-phosphate 1-epimerase: PPA2052; glucose-6-phosphate isomerase: PPA2131.

Reductive citrate cycle (Arnon-Buchanan cycle) (module M00173, partly present)
(1) Acetyl-CoA <=> Pyruvate. 2 Reduced ferredoxin + Acetyl-CoA + CO2 + 2 H+ <=> 2 Oxidized ferredoxin + Pyruvate + CoA (R01196, EC 1.2.7.1, 1.2.7.11). Catalysed by 2-oxoglutarate/2-oxoacid ferredoxin oxidoreductase subunit alpha: PPA1904; 2-oxoglutarate/2-oxoacid ferredoxin oxidoreductase subunit beta: PPA1905; pyruvate-ferredoxin/flavodoxin oxidoreductase: PPA0162. Alternatively: Pyruvate + CoA + Oxidized flavodoxin <=> Acetyl-CoA + CO2 + Reduced flavodoxin (R10866, EC 1.2.8.1). Catalysed by pyruvate-ferredoxin/flavodoxin oxidoreductase: PPA0162.
(2) Pyruvate <=> Phosphoenolpyruvate. ATP + Pyruvate + Orthophosphate <=> AMP + Phosphoenolpyruvate + Diphosphate (R00206, EC 2.7.9.1). Catalysed by pyruvate, orthophosphate dikinase: PPA2048.
(3) Phosphoenolpyruvate <=> Oxaloacetate. Reaction R00345. No gene is listed for this step.
(4) Oxaloacetate <=> (S)-Malate. (S)-Malate + NAD+ <=> Oxaloacetate + NADH + H+ (R00342, EC 1.1.1.37). Catalysed by malate dehydrogenase: PPA1740.
(5) (S)-Malate <=> Fumarate. (S)-Malate <=> Fumarate + H2O (R01082, EC 4.2.1.2). Catalysed by fumarate hydratase, class II: PPA2292.
(6) Fumarate <=> Succinate. Quinone + Succinate <=> Hydroquinone + Fumarate (R02164, EC 1.3.5.1). Catalysed by succinate dehydrogenase flavoprotein subunit: PPA0951, PPA1438; succinate dehydrogenase iron-sulfur subunit: PPA0952, PPA1437; succinate dehydrogenase cytochrome b subunit: PPA0950, PPA1439.
(7) Succinate <=> Succinyl-CoA. ATP + Succinate + CoA <=> ADP + Orthophosphate + Succinyl-CoA (R00405, EC 6.2.1.5). Catalysed by succinyl-CoA synthetase alpha subunit: PPA1754; succinyl-CoA synthetase beta subunit: PPA1755.
(8) Succinyl-CoA <=> 2-Oxoglutarate. 2 Reduced ferredoxin + Succinyl-CoA + CO2 + 2 H+ <=> 2 Oxidized ferredoxin + 2-Oxoglutarate + CoA (R01197, EC 1.2.7.11, 1.2.7.3). Catalysed by 2-oxoglutarate/2-oxoacid ferredoxin oxidoreductase subunit alpha: PPA1904; 2-oxoglutarate/2-oxoacid ferredoxin oxidoreductase subunit beta: PPA1905.
(9) 2-Oxoglutarate <=> Isocitrate. Isocitrate + NADP+ <=> 2-Oxoglutarate + CO2 + NADPH + H+ (R00267, EC 1.1.1.42). Catalysed by isocitrate dehydrogenase: PPA1738.
(10) Isocitrate <=> cis-Aconitate. Isocitrate <=> cis-Aconitate + H2O (R01900, EC 4.2.1.3). Catalysed by aconitate hydratase: PPA1061.
(11) cis-Aconitate <=> Citrate. Citrate <=> cis-Aconitate + H2O (R01325, EC 4.2.1.3). Catalysed by aconitate hydratase: PPA1061.
(12) Citrate <=> (3S)-Citryl-CoA. Reaction R01322. No gene is listed for this step.
(13) (3S)-Citryl-CoA <=> Oxaloacetate + Acetyl-CoA. Reaction R00354. No gene is listed for this step.

Reductive pentose phosphate cycle (Calvin cycle) (module M00165, partly present)
(1) CO2 + D-Ribulose 1,5-bisphosphate <=> 3-Phospho-D-glycerate. Reaction R00024. No gene is listed for this step.
(2) 3-Phospho-D-glycerate <=> 3-Phospho-D-glyceroyl phosphate. ATP + 3-Phospho-D-glycerate <=> ADP + 3-Phospho-D-glyceroyl phosphate (R01512, EC 2.7.2.3). Catalysed by phosphoglycerate kinase: PPA0817.
(3) 3-Phospho-D-glyceroyl phosphate <=> D-Glyceraldehyde 3-phosphate. D-Glyceraldehyde 3-phosphate + Orthophosphate + NAD+ <=> 3-Phospho-D-glyceroyl phosphate + NADH + H+ (R01061, EC 1.2.1.12). Catalysed by glyceraldehyde 3-phosphate dehydrogenase (phosphorylating): PPA0816.
(4) D-Glyceraldehyde 3-phosphate <=> Glycerone phosphate (R01015, EC 5.3.1.1). Catalysed by triosephosphate isomerase (TIM): PPA0818.
(5) D-Glyceraldehyde 3-phosphate + Glycerone phosphate <=> D-Fructose 1,6-bisphosphate. D-Fructose 1,6-bisphosphate <=> Glycerone phosphate + D-Glyceraldehyde 3-phosphate (R01068, EC 4.1.2.13). Catalysed by fructose-bisphosphate aldolase, class I: PPA2024; fructose-bisphosphate aldolase, class II: PPA2011.
(6) D-Fructose 1,6-bisphosphate <=> D-Fructose 6-phosphate. Reaction R00762. No gene is listed for this step.
(7) D-Fructose 6-phosphate + D-Glyceraldehyde 3-phosphate <=> D-Erythrose 4-phosphate + D-Xylulose 5-phosphate. Reaction R01067 (PPA2318), as in step 8 of module M00004.
(8) D-Erythrose 4-phosphate + Glycerone phosphate <=> Sedoheptulose 1,7-bisphosphate. Sedoheptulose 1,7-bisphosphate <=> Glycerone phosphate + D-Erythrose 4-phosphate (R01829, EC 4.1.2.13). Catalysed by fructose-bisphosphate aldolase, class I: PPA2024; fructose-bisphosphate aldolase, class II: PPA2011.
(9) From the product of step 7: D-Erythrose 4-phosphate + D-Fructose 6-phosphate <=> Sedoheptulose 7-phosphate + D-Glyceraldehyde 3-phosphate. Reaction R08575 (PPA0454), as in step 7 of module M00004.
(10) From the product of step 8: Sedoheptulose 1,7-bisphosphate <=> Sedoheptulose 7-phosphate. Reaction R01845. No gene is listed for this step.
(11) Sedoheptulose 7-phosphate + D-Glyceraldehyde 3-phosphate <=> D-Ribose 5-phosphate + D-Xylulose 5-phosphate. Reaction R01641 (PPA2318), as in step 6 of module M00004.
(12) D-Ribose 5-phosphate <=> D-Ribulose 5-phosphate. Reaction R01056 (PPA1624, PPA2324), as in step 5 of module M00004.
(13) From the product of step 11: D-Xylulose 5-phosphate <=> D-Ribulose 5-phosphate. Reaction R01529 (PPA1199), as in step 4 of module M00004.
(14) D-Ribulose 5-phosphate <=> D-Ribulose 1,5-bisphosphate. Reaction R01523. No gene is listed for this step.

Denitrification, nitrate => nitrogen (module M00529, partly present)
(1) Nitrate <=> Nitrite. Nitrite + Acceptor + H2O <=> Nitrate + Reduced acceptor (R00798, EC 1.7.99.-). Catalysed by nitrate reductase / nitrite oxidoreductase, alpha subunit: PPA0510; nitrate reductase / nitrite oxidoreductase, beta subunit: PPA0509; nitrate reductase gamma subunit: PPA0507.
(2) Nitrite <=> Nitric oxide. Nitric oxide + H2O + Ferricytochrome c <=> Nitrite + Ferrocytochrome c + H+ (R00783, EC 1.7.2.1). Catalysed by nitrite reductase (NO-forming): PPA0092. Alternatively: Nitric oxide + H2O + Oxidized azurin <=> Nitrite + Reduced azurin + H+ (R00785, EC 1.7.2.1). Catalysed by nitrite reductase (NO-forming): PPA0092.
(3) Nitric oxide <=> Nitrous oxide. 2 Nitric oxide + 2 Ferrocytochrome c + 2 H+ <=> Nitrous oxide + 2 Ferricytochrome c + H2O (R00294, EC 1.7.2.5). Catalysed by nitric oxide reductase subunit B: PPA1975.
(4) Nitrous oxide <=> Nitrogen. Reaction R02804. No gene is listed for this step.

Ascorbate degradation, ascorbate => D-xylulose-5P (module M00550, partly present)
(1) Ascorbate <=> L-Ascorbate 6-phosphate. Protein N(pi)-phospho-L-histidine + Ascorbate <=> Protein histidine + L-Ascorbate 6-phosphate (R07671, EC 2.7.1.194). Catalysed by ascorbate PTS system EIIA or EIIAB component: PPA0447; ascorbate PTS system EIIC component: PPA0446.
(2) L-Ascorbate 6-phosphate <=> 3-Dehydro-L-gulonate 6-phosphate. Reaction R07677. No gene is listed for this step.
(3) 3-Dehydro-L-gulonate 6-phosphate <=> L-Xylulose 5-phosphate. 3-Dehydro-L-gulonate 6-phosphate + H+ <=> L-Xylulose 5-phosphate + CO2 (R07125, EC 4.1.1.85). Catalysed by 3-dehydro-L-gulonate-6-phosphate decarboxylase: PPA0880.
(4) L-Xylulose 5-phosphate <=> L-Ribulose 5-phosphate. L-Ribulose 5-phosphate <=> L-Xylulose 5-phosphate (R03244, EC 5.1.3.22). Catalysed by L-ribulose-5-phosphate 3-epimerase: PPA0881.
(5) L-Ribulose 5-phosphate <=> D-Xylulose 5-phosphate (R05850, EC 5.1.3.4). Catalysed by L-ribulose-5-phosphate 4-epimerase: PPA0882, PPA2325.

Semi-phosphorylative Entner-Doudoroff pathway, gluconate => glycerate-3P (module M00308, partly present)
(1) D-Gluconic acid <=> 2-Dehydro-3-deoxy-D-gluconate. Reaction R01538. No gene is listed for this step.
(2) 2-Dehydro-3-deoxy-D-gluconate <=> 2-Dehydro-3-deoxy-6-phospho-D-gluconate. ATP + 2-Dehydro-3-deoxy-D-gluconate <=> ADP + 2-Dehydro-3-deoxy-6-phospho-D-gluconate (R01541, EC 2.7.1.45). Catalysed by 2-dehydro-3-deoxygluconokinase: PPA0370, PPA0883.
(3) 2-Dehydro-3-deoxy-6-phospho-D-gluconate <=> D-Glyceraldehyde 3-phosphate + Pyruvate (R05605, EC 4.1.2.14). Catalysed by 2-dehydro-3-deoxyphosphogluconate aldolase / (4S)-4-hydroxy-2-oxoglutarate aldolase: PPA0371, PPA2133.
(4) D-Glyceraldehyde 3-phosphate <=> 3-Phospho-D-glyceroyl phosphate. Reaction R01061 (PPA0816), as in step 3 of module M00165.
(5) 3-Phospho-D-glyceroyl phosphate <=> 3-Phospho-D-glycerate. Reaction R01512 (PPA0817), as in step 2 of module M00165.

Further reactions
Acetyl-CoA <=> Malonyl-CoA. ATP + Acetyl-CoA + HCO3- <=> ADP + Orthophosphate + Malonyl-CoA (R00742, EC 6.4.1.2). Catalysed by acetyl-CoA/propionyl-CoA/long-chain acyl-CoA carboxylase, biotin carboxylase, biotin carboxyl carrier protein: PPA1719.
Propanoyl-CoA <=> (S)-Methylmalonyl-CoA. ATP + Propanoyl-CoA + HCO3- <=> ADP + Orthophosphate + (S)-Methylmalonyl-CoA (R01859, EC 6.4.1.3). Catalysed by acetyl-CoA/propionyl-CoA/long-chain acyl-CoA carboxylase, biotin carboxylase, biotin carboxyl carrier protein: PPA1719; propionyl-CoA/long-chain acyl-CoA carboxylase carboxyl transferase subunit: PPA1707.
(S)-Methylmalonyl-CoA <=> (R)-Methylmalonyl-CoA. (R)-Methylmalonyl-CoA <=> (S)-Methylmalonyl-CoA (R02765, EC 5.1.99.1). Catalysed by methylmalonyl-CoA/ethylmalonyl-CoA epimerase: PPA1104.
(R)-Methylmalonyl-CoA <=> Succinyl-CoA (R00833, EC 5.4.99.2). Catalysed by methylmalonyl-CoA mutase: PPA0595, PPA0596.
3-Methylfumaryl-CoA <=> (3S)-Citramalyl-CoA. 3-Methylfumaryl-CoA + H2O <=> (3S)-Citramalyl-CoA (R09282, EC 4.2.1.153). Catalysed by 3-methylfumaryl-CoA hydratase: PPA2185.
(2S)-Ethylmalonyl-CoA <=> (2R)-Ethylmalonyl-CoA (R09979, EC 5.1.99.1). Catalysed by methylmalonyl-CoA/ethylmalonyl-CoA epimerase: PPA1104.
Oxaloacetate + Acetyl-CoA <=> Citrate. Citrate + CoA <=> Acetyl-CoA + H2O + Oxaloacetate (R00351, EC 2.3.3.1). Catalysed by citrate synthase: PPA1423, PPA2272.
Isocitrate <=> Oxalosuccinate. Isocitrate + NADP+ <=> Oxalosuccinate + NADPH + H+ (R01899, EC 1.1.1.42). Catalysed by isocitrate dehydrogenase: PPA1738.
Oxalosuccinate <=> 2-Oxoglutarate. Oxalosuccinate <=> 2-Oxoglutarate + CO2 (R00268, EC 1.1.1.42). Catalysed by isocitrate dehydrogenase: PPA1738.
2-Oxoglutarate <=> L-Glutamate. L-Glutamate + NADP+ + H2O <=> 2-Oxoglutarate + Ammonia + NADPH + H+ (R00248, EC 1.4.1.13, 1.4.1.4). Catalysed by glutamate dehydrogenase (NADP+): PPA1513; glutamate synthase (NADPH) large chain: PPA1134; glutamate synthase (NADPH) small chain: PPA1135.
5-Oxopentanoate <=> Glutarate. 5-Oxopentanoate + NAD+ + H2O <=> Glutarate + NADH + H+ (R02401, EC 1.2.1.20). Catalysed by succinate-semialdehyde dehydrogenase / glutarate-semialdehyde dehydrogenase: PPA0079.
Glycine <=> L-Serine. 5,10-Methylenetetrahydrofolate + Glycine + H2O <=> Tetrahydrofolate + L-Serine (R00945, EC 2.1.2.1). Catalysed by glycine hydroxymethyltransferase: PPA0369.
Hydroxypyruvate <=> D-Glycerate. D-Glycerate + NAD+ <=> Hydroxypyruvate + NADH + H+ (R01388, EC 1.1.1.26). Catalysed by glyoxylate reductase: PPA2251.
D-Glycerate <=> 2-Phospho-D-glycerate. D-Glycerate + ATP <=> 2-Phospho-D-glycerate + ADP (R08572, EC 2.7.1.165). Catalysed by glycerate 2-kinase: PPA2299.
2-Phospho-D-glycerate <=> Phosphoenolpyruvate. 2-Phospho-D-glycerate <=> Phosphoenolpyruvate + H2O (R00658, EC 4.2.1.11). Catalysed by enolase 1/2/3: PPA0545.
trans-Cinnamate <=> cis-3-(3-Carboxyethenyl)-3,5-cyclohexadiene-1,2-diol. trans-Cinnamate + Oxygen + NADH + H+ <=> cis-3-(3-Carboxyethenyl)-3,5-cyclohexadiene-1,2-diol + NAD+ (R06783, EC 1.14.12.19). Catalysed by 3-phenylpropionate/trans-cinnamate dioxygenase ferredoxin component: PPA1547.
Formate + Tetrahydrofolate <=> 10-Formyltetrahydrofolate. Tetrahydrofolate + Formate + ATP <=> ADP + Orthophosphate + 10-Formyltetrahydrofolate (R00943, EC 6.3.4.3). Catalysed by formate--tetrahydrofolate ligase: PPA0049.
10-Formyltetrahydrofolate <=> 5,10-Methenyltetrahydrofolate. 5,10-Methenyltetrahydrofolate + H2O <=> 10-Formyltetrahydrofolate + H+ (R01655, EC 3.5.4.9). Catalysed by methylenetetrahydrofolate dehydrogenase (NADP+) / methenyltetrahydrofolate cyclohydrolase: PPA1743.
5,10-Methenyltetrahydrofolate <=> 5,10-Methylenetetrahydrofolate. 5,10-Methylenetetrahydrofolate + NADP+ <=> 5,10-Methenyltetrahydrofolate + NADPH (R01220, EC 1.5.1.5). Catalysed by methylenetetrahydrofolate dehydrogenase (NADP+) / methenyltetrahydrofolate cyclohydrolase: PPA1743.
(2R)-3-Sulfolactate <=> 3-Sulfopyruvate. (2R)-3-Sulfolactate + NAD+ <=> 3-Sulfopyruvate + NADH + H+ (R07136, EC 1.1.1.37). Catalysed by malate dehydrogenase: PPA1740.
L-Aspartate <=> 4-Phospho-L-aspartate. ATP + L-Aspartate <=> ADP + 4-Phospho-L-aspartate (R00480, EC 2.7.2.4). Catalysed by aspartate kinase: PPA2148.
4-Phospho-L-aspartate <=> L-Aspartate 4-semialdehyde. L-Aspartate 4-semialdehyde + Orthophosphate + NADP+ <=> 4-Phospho-L-aspartate + NADPH + H+ (R02291, EC 1.2.1.11). Catalysed by aspartate-semialdehyde dehydrogenase: PPA0318.
D-Galacturonate <=> D-Tagaturonate (R01983, EC 5.3.1.12). Catalysed by glucuronate isomerase: PPA2329.
3-Oxopropanoate <=> Acetyl-CoA. 3-Oxopropanoate + CoA + NAD+ <=> Acetyl-CoA + CO2 + NADH + H+ (R00705, EC 1.2.1.18, 1.2.1.27). Catalysed by malonate-semialdehyde dehydrogenase (acetylating) / methylmalonate-semialdehyde dehydrogenase: PPA0461.
3-Oxopropanoate <=> Acetyl-CoA. 3-Oxopropanoate + CoA + NADP+ <=> Acetyl-CoA + CO2 + NADPH + H+ (R00706, EC 1.2.1.18). Catalysed by malonate-semialdehyde dehydrogenase (acetylating) / methylmalonate-semialdehyde dehydrogenase: PPA0461.
D-Fructose 6-phosphate <=> D-Fructose 1,6-bisphosphate. ATP + D-Fructose 6-phosphate <=> ADP + D-Fructose 1,6-bisphosphate (R00756, EC 2.7.1.11). Catalysed by 6-phosphofructokinase 1: PPA2267; 6-phosphofructokinase 2: PPA0143; ATP-dependent phosphofructokinase / diphosphate-dependent phosphofructokinase: PPA0090.
Nitrate <=> Nitrite. Nitrate + Hydroquinone <=> Nitrite + Quinone + H2O (R09497, EC 1.7.5.1). Catalysed by nitrate reductase / nitrite oxidoreductase, alpha subunit: PPA0510; nitrate reductase / nitrite oxidoreductase, beta subunit: PPA0509; nitrate reductase gamma subunit: PPA0507.
(Z)-But-2-ene-1,2,3-tricarboxylate <=> (2S,3R)-3-Hydroxybutane-1,2,3-tricarboxylate. (2S,3R)-3-Hydroxybutane-1,2,3-tricarboxylate <=> (Z)-But-2-ene-1,2,3-tricarboxylate + H2O (R04425, EC 4.2.1.99). Catalysed by aconitate hydratase A / 2-methylisocitrate dehydratase: PPA1061.
Glycolate <=> Glyoxylate. Glycolate + NAD+ <=> Glyoxylate + NADH + H+ (R00717, EC 1.1.1.26). Catalysed by glyoxylate reductase: PPA2251.
Succinate <=> Succinyl-CoA. Succinyl-CoA + Acetate <=> Acetyl-CoA + Succinate (R10343, EC 2.8.3.18). Catalysed by succinyl-CoA:acetate CoA-transferase: PPA2053.
Pyruvate <=> Phosphoenolpyruvate. ATP + Pyruvate <=> ADP + Phosphoenolpyruvate (R00200, EC 2.7.1.40). Catalysed by pyruvate kinase: PPA0769.
Pyruvate <=> Acetyl-CoA. Pyruvate + CoA + NAD+ <=> Acetyl-CoA + CO2 + NADH + H+ (R00209, EC 1.2.1.104). Catalysed by pyruvate dehydrogenase E1 component: PPA0989; dihydrolipoyl dehydrogenase: PPA1227; pyruvate dehydrogenase E2 component (dihydrolipoyllysine-residue acetyltransferase): PPA0693.
Succinate semialdehyde <=> Succinate. Succinate semialdehyde + NAD+ + H2O <=> Succinate + NADH + H+ (R00713, EC 1.2.1.16). Catalysed by succinate-semialdehyde dehydrogenase / glutarate-semialdehyde dehydrogenase: PPA0079.
Succinate semialdehyde <=> Succinate. Succinate semialdehyde + NADP+ + H2O <=> Succinate + NADPH + H+ (R00714, EC 1.2.1.16, 1.2.1.79). Catalysed by succinate-semialdehyde dehydrogenase / glutarate-semialdehyde dehydrogenase: PPA0079.
L-Glutamate <=> L-Glutamine. 2 L-Glutamate + NADP+ <=> L-Glutamine + 2-Oxoglutarate + NADPH + H+ (R00114, EC 1.4.1.13). Catalysed by glutamate synthase (NADPH) large chain: PPA1134; glutamate synthase (NADPH) small chain: PPA1135.
L-Glutamate <=> 2-Oxoglutarate. L-Glutamate + NAD+ + H2O <=> 2-Oxoglutarate + Ammonia + NADH + H+ (R00243, EC 1.4.1.2). Catalysed by glutamate dehydrogenase: PPA1329.
2-Oxoglutarate <=> Succinyl-CoA. 2-Oxoglutarate + CoA + NAD+ <=> Succinyl-CoA + CO2 + NADH + H+ (R08549, EC 1.2.1.105). Catalysed by dihydrolipoyl dehydrogenase: PPA1227; multifunctional 2-oxoglutarate metabolism enzyme: PPA1261.
L-Glutamate <=> L-Glutamyl-tRNA(Glu). tRNA(Glu) + L-Glutamate + ATP <=> L-Glutamyl-tRNA(Glu) + Diphosphate + AMP (R05578, EC 6.1.1.17). Catalysed by glutamyl-tRNA synthetase: PPA1383, PPA1869.
L-Glutamyl-tRNA(Glu) <=> (S)-4-Amino-5-oxopentanoate. L-Glutamyl-tRNA(Glu) + NADPH + H+ <=> (S)-4-Amino-5-oxopentanoate + tRNA(Glu) + NADP+ (R04109, EC 1.2.1.70). Catalysed by glutamyl-tRNA reductase: PPA0307.
(S)-4-Amino-5-oxopentanoate <=> 5-Aminolevulinate. 5-Aminolevulinate <=> (S)-4-Amino-5-oxopentanoate (R02272, EC 5.4.3.8). Catalysed by glutamate-1-semialdehyde 2,1-aminomutase: PPA0301.
5-Aminolevulinate <=> Porphobilinogen. 2 5-Aminolevulinate <=> Porphobilinogen + 2 H2O (R00036, EC 4.2.1.24). Catalysed by porphobilinogen synthase: PPA0302.
Porphobilinogen <=> Hydroxymethylbilane. 4 Porphobilinogen + H2O <=> Hydroxymethylbilane + 4 Ammonia (R00084, EC 2.5.1.61). Catalysed by hydroxymethylbilane synthase: PPA0304.
Hydroxymethylbilane <=> Uroporphyrinogen III. Hydroxymethylbilane <=> Uroporphyrinogen III + H2O (R03165, EC 4.2.1.75). Catalysed by uroporphyrinogen-III synthase: PPA0303; uroporphyrinogen III methyltransferase / synthase: PPA0323.
Uroporphyrinogen III <=> Precorrin 2. 2 S-Adenosyl-L-methionine + Uroporphyrinogen III <=> 2 S-Adenosyl-L-homocysteine + Precorrin 2 (R03194, EC 2.1.1.107). Catalysed by uroporphyrin-III C-methyltransferase: PPA0439; uroporphyrinogen III methyltransferase / synthase: PPA0323.
3-Phospho-D-glycerate <=> 3-Phosphonooxypyruvate. 3-Phospho-D-glycerate + NAD+ <=> 3-Phosphonooxypyruvate + NADH + H+ (R01513, EC 1.1.1.95). Catalysed by D-3-phosphoglycerate dehydrogenase / 2-oxoglutarate reductase: PPA1272.
D-Fructose 6-phosphate <=> D-Fructose 1,6-bisphosphate. Diphosphate + D-Fructose 6-phosphate <=> Orthophosphate + D-Fructose 1,6-bisphosphate (R00764, EC 2.7.1.90). Catalysed by diphosphate-dependent phosphofructokinase: PPA1090; ATP-dependent phosphofructokinase / diphosphate-dependent phosphofructokinase: PPA0090.
D-Ribose 5-phosphate <=> 5-Phospho-alpha-D-ribose 1-diphosphate. ATP + D-Ribose 5-phosphate <=> AMP + 5-Phospho-alpha-D-ribose 1-diphosphate (R01049, EC 2.7.6.1). Catalysed by ribose-phosphate pyrophosphokinase: PPA0531.
L-Serine <=> O-Acetyl-L-serine. L-Serine + Acetyl-CoA <=> O-Acetyl-L-serine + CoA (R00586, EC 2.3.1.30). Catalysed by serine O-acetyltransferase: PPA1765.
Hydrogen sulfide + O-Acetyl-L-serine <=> Acetate + L-Cysteine. O-Acetyl-L-serine + Hydrogen sulfide <=> L-Cysteine + Acetate (R00897, EC 2.5.1.47). Catalysed by cysteine synthase: PPA0963.
L-Serine <=> 5,10-Methylenetetrahydromethanopterin. L-Serine + 5,6,7,8-Tetrahydromethanopterin <=> 5,10-Methylenetetrahydromethanopterin + Glycine + H2O (R09099, EC 2.1.2.1). Catalysed by glycine hydroxymethyltransferase: PPA0369.
2-Phospho-D-glycerate <=> 3-Phospho-D-glycerate (R01518, EC 5.4.2.11). Catalysed by 2,3-bisphosphoglycerate-dependent phosphoglycerate mutase: PPA0364, PPA0809.
alpha-D-Glucose 6-phosphate <=> beta-D-Fructose 6-phosphate (R02740, EC 5.3.1.9). Catalysed by glucose-6-phosphate isomerase: PPA2131.
Maleylpyruvate <=> 3-Fumarylpyruvate (R03868, EC 5.2.1.4). Catalysed by maleylpyruvate isomerase: PPA0806.
D-Gluconic acid <=> 6-Phospho-D-gluconate. ATP + D-Gluconic acid <=> ADP + 6-Phospho-D-gluconate (R01737, EC 2.7.1.12). Catalysed by gluconokinase: PPA0739.
L-Aspartate 4-semialdehyde <=> (2S,4S)-4-Hydroxy-2,3,4,5-tetrahydrodipicolinate. L-Aspartate 4-semialdehyde + Pyruvate <=> (2S,4S)-4-Hydroxy-2,3,4,5-tetrahydrodipicolinate + H2O (R10147, EC 4.3.3.7). Catalysed by 4-hydroxy-tetrahydrodipicolinate synthase: PPA0642, PPA1998.
Ammonia <=> L-Glutamine. ATP + L-Glutamate + Ammonia <=> ADP + Orthophosphate + L-Glutamine (R00253, EC 6.3.1.2). Catalysed by glutamine synthetase: PPA0664, PPA0671.
Dimethyl sulfide <=> Dimethyl sulfoxide. Dimethyl sulfide + Menaquinone + H2O <=> Dimethyl sulfoxide + Menaquinol (R09501, EC 1.8.5.3). Catalysed by anaerobic dimethyl sulfoxide reductase subunit A: PPA0517; anaerobic dimethyl sulfoxide reductase subunit B: PPA0516.
Acrylic acid <=> Acrylamide. Acrylic acid + Ammonia <=> Acrylamide + H2O (R05551, EC 3.5.1.4). Catalysed by amidase: PPA2054.
Carbamoyl phosphate <=> Ammonia + CO2. ATP + Ammonia + HCO3- <=> ADP + Carbamoyl phosphate + H2O (R00150, EC 2.7.2.2). Catalysed by carbamate kinase: PPA0585.
D-Glucose 1-phosphate <=> UDP-glucose. UTP + D-Glucose 1-phosphate <=> Diphosphate + UDP-glucose (R00289, EC 2.7.7.9). Catalysed by UTP--glucose-1-phosphate uridylyltransferase: PPA0489.
UDP-glucose <=> UDP-glucuronate. UDP-glucose + H2O + 2 NAD+ <=> UDP-glucuronate + 2 NADH + 2 H+ (R00286, EC 1.1.1.22). Catalysed by UDPglucose 6-dehydrogenase: PPA0593.
O-Phospho-L-serine <=> L-Serine. O-Phospho-L-serine + H2O <=> L-Serine + Orthophosphate (R00582, EC 3.1.3.3). Catalysed by phosphoserine phosphatase: PPA2051.
Ethanol <=> Acetaldehyde. Ethanol + NADP+ <=> Acetaldehyde + NADPH + H+ (R00746, EC 1.1.1.2). Catalysed by alcohol dehydrogenase (NADP+): PPA1072.
Ethanol <=> Acetaldehyde. Ethanol + NAD+ <=> Acetaldehyde + NADH + H+ (R00754, EC 1.1.1.1). Catalysed by alcohol dehydrogenase, propanol-preferring: PPA0539.
D-Fructose 1-phosphate <=> Glycerone phosphate. D-Fructose 1-phosphate <=> Glycerone phosphate + D-Glyceraldehyde (R02568, EC 4.1.2.13). Catalysed by fructose-bisphosphate aldolase, class I: PPA2024; fructose-bisphosphate aldolase, class II: PPA2011.
alpha-D-Glucose <=> beta-D-Glucose (R01602, EC 5.1.3.3). Catalysed by aldose 1-epimerase: PPA1015.
beta-D-Glucose <=> beta-D-Glucose 6-phosphate. ATP + beta-D-Glucose <=> ADP + beta-D-Glucose 6-phosphate (R01600, EC 2.7.1.2). Catalysed by glucokinase: PPA0722, PPA2359.
beta-D-Glucose <=> beta-D-Glucose 6-phosphate. Polyphosphate + beta-D-Glucose <=> Polyphosphate + beta-D-Glucose 6-phosphate (R02187, EC 2.7.1.63). Catalysed by polyphosphate glucokinase: PPA2125.
alpha-D-Glucose <=> alpha-D-Glucose 6-phosphate. ATP + alpha-D-Glucose <=> ADP + alpha-D-Glucose 6-phosphate (R01786, EC 2.7.1.2). Catalysed by glucokinase: PPA0722, PPA2359.
alpha-D-Glucose <=> alpha-D-Glucose 6-phosphate. Polyphosphate + alpha-D-Glucose <=> Polyphosphate + alpha-D-Glucose 6-phosphate (R02189, EC 2.7.1.63). Catalysed by polyphosphate glucokinase: PPA2125.
D-Glucose 1-phosphate <=> alpha-D-Glucose 6-phosphate (R00959, EC 5.4.2.2). Catalysed by phosphoglucomutase: PPA1105.
myo-Inositol <=> 2,4,6/3,5-Pentahydroxycyclohexanone. myo-Inositol + NAD+ <=> 2,4,6/3,5-Pentahydroxycyclohexanone + NADH + H+ (R01183, EC 1.1.1.18). Catalysed by myo-inositol 2-dehydrogenase / D-chiro-inositol 1-dehydrogenase: PPA0469.
2,4,6/3,5-Pentahydroxycyclohexanone <=> 3D-3,5/4-Trihydroxycyclohexane-1,2-dione. 2,4,6/3,5-Pentahydroxycyclohexanone <=> 3D-3,5/4-Trihydroxycyclohexane-1,2-dione + H2O (R02782, EC 4.2.1.44). Catalysed by inosose dehydratase: PPA0468.
3D-3,5/4-Trihydroxycyclohexane-1,2-dione <=> 5-Deoxy-D-glucuronate. 3D-3,5/4-Trihydroxycyclohexane-1,2-dione + H2O <=> 5-Deoxy-D-glucuronate (R08603, EC 3.7.1.22). Catalysed by 3D-(3,5/4)-trihydroxycyclohexane-1,2-dione acylhydrolase (decyclizing): PPA0459.
5-Deoxy-D-glucuronate <=> 2-Deoxy-5-keto-D-gluconic acid (R08503, EC 5.3.1.30). Catalysed by 5-deoxy-glucuronate isomerase: PPA0458.
2-Deoxy-5-keto-D-gluconic acid <=> 2-Deoxy-5-keto-D-gluconic acid 6-phosphate. 2-Deoxy-5-keto-D-gluconic acid + ATP <=> 2-Deoxy-5-keto-D-gluconic acid 6-phosphate + ADP (R05661, EC 2.7.1.92). Catalysed by 5-dehydro-2-deoxygluconokinase: PPA0456.
D-Glucuronate <=> D-Fructuronate (R01482, EC 5.3.1.12). Catalysed by glucuronate isomerase: PPA2329.
Pyridoxine <=> Pyridoxal. Pyridoxine + NADP+ <=> Pyridoxal + NADPH + H+ (R01708, EC 1.1.1.65). Catalysed by pyridoxine 4-dehydrogenase: PPA0555.
L-Homoserine <=> O-Phospho-L-homoserine. ATP + L-Homoserine <=> ADP + O-Phospho-L-homoserine (R01771, EC 2.7.1.39). Catalysed by homoserine kinase: PPA1256.
O-Phospho-L-homoserine <=> L-Threonine. O-Phospho-L-homoserine + H2O <=> L-Threonine + Orthophosphate (R01466, EC 4.2.3.1). Catalysed by threonine synthase: PPA1257.
L-Homoserine <=> L-Aspartate 4-semialdehyde. L-Homoserine + NAD+ <=> L-Aspartate 4-semialdehyde + NADH + H+ (R01773, EC 1.1.1.3). Catalysed by homoserine dehydrogenase: PPA1258.
L-Homoserine <=> L-Aspartate 4-semialdehyde. L-Homoserine + NADP+ <=> L-Aspartate 4-semialdehyde + NADPH + H+ (R01775, EC 1.1.1.3). Catalysed by homoserine dehydrogenase: PPA1258.
L-Homoserine <=> O-Succinyl-L-homoserine. Succinyl-CoA + L-Homoserine <=> CoA + O-Succinyl-L-homoserine (R01777, EC 2.3.1.46). Catalysed by homoserine O-acetyltransferase/O-succinyltransferase: PPA1218.
(S)-Lactate <=> Pyruvate. (S)-Lactate + NAD+ <=> Pyruvate + NADH + H+ (R00703, EC 1.1.1.27). Catalysed by L-lactate dehydrogenase: PPA0012, PPA0887, PPA1952.
D-Mannonate <=> D-Fructuronate. D-Mannonate + NAD+ <=> D-Fructuronate + NADH + H+ (R02454, EC 1.1.1.57). Catalysed by fructuronate reductase: PPA2328.
N-Succinyl-LL-2,6-diaminoheptanedioate <=> LL-2,6-Diaminoheptanedioate. N-Succinyl-LL-2,6-diaminoheptanedioate + H2O <=> Succinate + LL-2,6-Diaminoheptanedioate (R02734, EC 3.5.1.18). Catalysed by succinyl-diaminopimelate desuccinylase: PPA0636.
LL-2,6-Diaminoheptanedioate <=> meso-2,6-Diaminoheptanedioate (R02735, EC 5.1.1.7). Catalysed by diaminopimelate epimerase: PPA1020.
meso-2,6-Diaminoheptanedioate <=> L-Lysine. meso-2,6-Diaminoheptanedioate <=> L-Lysine + CO2 (R00451, EC 4.1.1.20). Catalysed by diaminopimelate decarboxylase: PPA1259.
L-Fucose <=> L-Fuculose (R03163, EC 5.3.1.25, 5.3.1.3). Catalysed by L-fucose/D-arabinose isomerase: PPA0609.
D-Fructose <=> D-Fructose 1-phosphate. Protein N(pi)-phospho-L-histidine + D-Fructose <=> Protein histidine + D-Fructose 1-phosphate (R03232, EC 2.7.1.202). Catalysed by fructose PTS system EIIA component: PPA2232; fructose PTS system EIIBC or EIIC component: PPA0142.
D-Allose 6-phosphate <=> D-Allulose 6-phosphate (R09030, EC 5.3.1.6). Catalysed by ribose 5-phosphate isomerase B: PPA1624, PPA2324.
O-Phospho-L-serine <=> 3-Phosphonooxypyruvate. O-Phospho-L-serine + 2-Oxoglutarate <=> 3-Phosphonooxypyruvate + L-Glutamate (R04173, EC 2.6.1.52). Catalysed by phosphoserine aminotransferase: PPA0483.
2,3,4,5-Tetrahydrodipicolinate <=> (2S,4S)-4-Hydroxy-2,3,4,5-tetrahydrodipicolinate. 2,3,4,5-Tetrahydrodipicolinate + NAD+ + H2O <=> (2S,4S)-4-Hydroxy-2,3,4,5-tetrahydrodipicolinate + NADH + H+ (R04198, EC 1.17.1.8). Catalysed by 4-hydroxy-tetrahydrodipicolinate reductase: PPA1470.
2,3,4,5-Tetrahydrodipicolinate <=> (2S,4S)-4-Hydroxy-2,3,4,5-tetrahydrodipicolinate. 2,3,4,5-Tetrahydrodipicolinate + NADP+ + H2O <=> (2S,4S)-4-Hydroxy-2,3,4,5-tetrahydrodipicolinate + NADPH + H+ (R04199, EC 1.17.1.8). Catalysed by 4-hydroxy-tetrahydrodipicolinate reductase: PPA1470.
2,3,4,5-Tetrahydrodipicolinate <=> N-Succinyl-2-L-amino-6-oxoheptanedioate. Succinyl-CoA + 2,3,4,5-Tetrahydrodipicolinate + H2O <=> CoA + N-Succinyl-2-L-amino-6-oxoheptanedioate (R04365, EC 2.3.1.117). Catalysed by 2,3,4,5-tetrahydropyridine-2,6-dicarboxylate N-succinyltransferase: PPA0630.
N-Succinyl-LL-2,6-diaminoheptanedioate <=> N-Succinyl-2-L-amino-6-oxoheptanedioate. N-Succinyl-LL-2,6-diaminoheptanedioate + 2-Oxoglutarate <=> N-Succinyl-2-L-amino-6-oxoheptanedioate + L-Glutamate (R04475, EC 2.6.1.17). Catalysed by acetylornithine/N-succinyldiaminopimelate aminotransferase: PPA1347.
trans-3-Chloro-2-propene-1-ol <=> trans-3-Chloroallyl aldehyde. trans-3-Chloro-2-propene-1-ol + NAD+ <=> trans-3-Chloroallyl aldehyde + NADH + H+ (R05233, EC 1.1.1.1). Catalysed by alcohol dehydrogenase, propanol-preferring: PPA0539.
cis-3-Chloro-2-propene-1-ol <=> cis-3-Chloroallyl aldehyde. cis-3-Chloro-2-propene-1-ol + NAD+ <=> cis-3-Chloroallyl aldehyde + NADH + H+ (R05234, EC 1.1.1.1). Catalysed by alcohol dehydrogenase, propanol-preferring: PPA0539.
Phenylpropanoate <=> cis-3-(Carboxy-ethyl)-3,5-cyclo-hexadiene-1,2-diol. Phenylpropanoate + Oxygen + NADH + H+ <=> cis-3-(Carboxy-ethyl)-3,5-cyclo-hexadiene-1,2-diol + NAD+ (R06782, EC 1.14.12.19). Catalysed by 3-phenylpropionate/trans-cinnamate dioxygenase ferredoxin component: PPA1547.
D-Mannonate <=> 2-Dehydro-3-deoxy-D-gluconate. D-Mannonate <=> 2-Dehydro-3-deoxy-D-gluconate + H2O (R05606, EC 4.2.1.8). Catalysed by mannonate dehydratase: PPA2327.
1-Hydroxymethylnaphthalene <=> 1-Naphthaldehyde. 1-Hydroxymethylnaphthalene + NAD+ <=> 1-Naphthaldehyde + NADH + H+ (R06917, EC 1.1.1.1). Catalysed by alcohol dehydrogenase, propanol-preferring: PPA0539.
(2-Naphthyl)methanol <=> 2-Naphthaldehyde. (2-Naphthyl)methanol + NAD+ <=> 2-Naphthaldehyde + NADH + H+ (R06927, EC 1.1.1.1). Catalysed by alcohol dehydrogenase, propanol-preferring: PPA0539.
2-Phenylacetamide <=> Phenylacetic acid. 2-Phenylacetamide + H2O <=> Phenylacetic acid + Ammonia (R02540, EC 3.5.1.4). Catalysed by amidase: PPA2054.
Benzamide <=> Benzoate. Benzamide + H2O <=> Benzoate + Ammonia (R05590, EC 3.5.1.4). Catalysed by amidase: PPA2054.
1D-chiro-Inositol <=> 1-Keto-D-chiro-inositol. 1D-chiro-Inositol + NAD+ <=> 1-Keto-D-chiro-inositol + NADH + H+ (R09951, EC 1.1.1.369). Catalysed by myo-inositol 2-dehydrogenase / D-chiro-inositol 1-dehydrogenase: PPA0469.

Modules complete in this genome
Pentose phosphate pathway (Pentose phosphate cycle) (M00004)
Pentose phosphate pathway, oxidative phase, glucose-6P => ribulose-5P (M00006)
Pentose phosphate pathway, non-oxidative phase, fructose-6P => ribose-5P (M00007)
